Fructose and mannose metabolism in Desulfotalea psychrophila (strain LSv54 / DSM 12343)
Subsystem of Path2Models BMID000000140717, a genome-scale metabolic model of Desulfotalea psychrophila (strain LSv54 / DSM 12343). It holds 13 reactions and 30 genes.
The model assigns no subsystems; reactions are grouped by the KEGG pathway of their KEGG reaction, so a group may be only a fragment of its pathway. Arrows are two-way because the pipeline did not curate directions.

- D-fructofuranose 1,6-bisphosphate(4-) <-> D-glyceraldehyde 3-phosphate + glycerone phosphate in the intracellular. D-fructose-1,6-bisphosphate D-glyceraldehyde-3-phosphate-lyase (glycerone-phosphate-forming) (EC 4.1.2.13), encoded by DP2457 or MetaCyc_GJW5_2524_MONOMER or MetaCyc_GJW5_2798_MONOMER.
- glycerone phosphate <-> D-glyceraldehyde 3-phosphate in the intracellular. D-glyceraldehyde-3-phosphate aldose-ketose-isomerase (EC 5.3.1.1), encoded by DP0100 or DP0790 or MetaCyc_GJW5_102_MONOMER or MetaCyc_GJW5_817_MONOMER.
- D-glyceraldehyde + glycerone phosphate <-> D-fructofuranose 1-phosphate(2-) in the intracellular. D-Fructose 1-phosphate D-glyceraldehyde-3-phosphate-lyase (EC 4.1.2.13), encoded by DP2457 or MetaCyc_GJW5_2524_MONOMER or MetaCyc_GJW5_2798_MONOMER.
- H(+) + D-fructofuranose 1,6-bisphosphate(4-) + ADP <-> ATP + beta-D-fructofuranose 6-phosphate(2-) in the intracellular. ATP:D-fructose-6-phosphate 1-phosphotransferase (EC 2.7.1.11), encoded by DP1909 or DP1665 or DP1666 or MetaCyc_GJW5_1970_MONOMER.
- H2O + D-fructofuranose 1,6-bisphosphate(4-) <-> beta-D-fructofuranose 6-phosphate(2-) + phosphate in the intracellular. D-Fructose-1,6-bisphosphate 1-phosphohydrolase (EC 3.1.3.11), encoded by DP1665 or DP1666 or DP1909 or MetaCyc_GJW5_1719_MONOMER or MetaCyc_GJW5_1718_MONOMER.
- beta-D-fructofuranose 6-phosphate(2-) <-> D-mannopyranose 6-phosphate(2-) in the intracellular. D-mannose-6-phosphate aldose-ketose-isomerase (EC 5.3.1.8), encoded by DP2458 or MetaCyc_GJW5_2525_MONOMER.
- alpha-D-mannose 1-phosphate(2-) <-> D-mannopyranose 6-phosphate(2-) in the intracellular. D-mannose 6-phosphate 1,6-phosphomutase (EC 5.4.2.8), encoded by DP2231 or DP2925 or MetaCyc_GJW5_1694_MONOMER or MetaCyc_GJW5_2297_MONOMER or MetaCyc_GJW5_3008_MONOMER.
- H(+) + D-fructofuranose 1,6-bisphosphate(4-) + phosphate <-> diphosphate(3-) + beta-D-fructofuranose 6-phosphate(2-) in the intracellular. diphosphate:D-fructose-6-phosphate 1-phosphotransferase (EC 2.7.1.90), encoded by DP1665 or DP1666 or DP1909 or MetaCyc_GJW5_1970_MONOMER.
- H(+) + GTP + alpha-D-mannose 1-phosphate(2-) <-> diphosphate(3-) + GDP-alpha-D-mannose in the intracellular. GTP:alpha-D-mannose-1-phosphate guanylyltransferase (EC 2.7.7.13), encoded by DP2926 or MetaCyc_GJW5_3009_MONOMER or MetaCyc_GJW5_3024_MONOMER.
- H2O + GDP-4-dehydro-6-deoxy-alpha-D-mannose(2-) <-> GDP-alpha-D-mannose in the intracellular. GDP-mannose 4,6-hydro-lyase (GDP-4-dehydro-6-deoxy-D-mannose-forming) (EC 4.2.1.47), encoded by DP0025 or MetaCyc_GJW5_25_MONOMER.
- H(+) + GDP-alpha-D-mannose + phosphate <-> H(+) + GDP(2-) + alpha-D-mannose 1-phosphate(2-) in the intracellular. GDP:D-mannose-1-phosphate guanylyltransferase (EC 2.7.7.22), encoded by DP2926 or MetaCyc_GJW5_3009_MONOMER or MetaCyc_GJW5_3024_MONOMER.
- H(+) + GDP-4-dehydro-6-deoxy-alpha-D-mannose(2-) + NADPH <-> GDP-beta-L-fucose(2-) + NADP(+) in the intracellular. GDP-L-fucose:NADP+ 4-oxidoreductase (3,5-epimerizing) (EC 1.1.1.271), encoded by DP0023 or MetaCyc_GJW5_23_MONOMER.
- H(+) + NADPH + L-sorbose 1-phosphate <-> D-glucitol 6-phosphate + NADP(+) in the intracellular. R03234 (EC 1.1.1.-), encoded by DP0940 or DP0941 or DP2157.